A KEGG organism pathway
Organism: Exiguobacterium sp. MH3 (Prokaryotes > Bacteria > Bacilli > Exiguobacterium)
Projected from a reference pathway through KEGG orthologs, so not all of it need apply to this organism.

Reactions
* Chloroacetic acid => Glycolate. Chloroacetic acid + H2O <=> Glycolate + Hydrochloric acid (R05287, EC 3.8.1.2). Catalysed by 2-haloacid dehalogenase: U719_00835, U719_15200.
* 4-Chlorocatechol => 5-Chloro-2-hydroxymuconic semialdehyde. 4-Chlorocatechol + Oxygen <=> 5-Chloro-2-hydroxymuconic semialdehyde (R05406, EC 1.13.11.2). Catalysed by catechol 2,3-dioxygenase: U719_01455.

This pathway is Chlorocyclohexane and chlorobenzene degradation - Exiguobacterium sp. MH3.
KEGG pathway exm00361
Class: Metabolism > Xenobiotics biodegradation and metabolism
